Cardiolipin Biosynthesis CL(i-12:0/a-15:0/a-21:0/i-18:0)[rac] (SMP0415475)

Organism: Mus musculus
Category: Metabolite Pathway / Metabolic

Summary:
Cardiolipin (CL) is an important component of the inner mitochondrial membrane where it constitutes about 20% of the total lipid composition. It is essential for the optimal function of numerous enzymes that are involved in mitochondrial energy metabolism (Wikipedia). Cardiolipin biosynthesis occurs mainly in the mitochondria, but there also exists an alternative synthesis route for CDP-diacylglycerol that takes place in the endoplasmic reticulum. This second route may supplement this pathway. All membrane-localized enzymes are coloured dark green in the image. First, dihydroxyacetone phosphate (or glycerone phosphate) from glycolysis is used by the cytosolic enzyme glycerol-3-phosphate dehydrogenase [NAD(+)] to synthesize sn-glycerol 3-phosphate. Second, the mitochondrial outer membrane enzyme glycerol-3-phosphate acyltransferase esterifies an acyl-group to the sn-1 position of sn-glycerol 3-phosphate to form 1-acyl-sn-glycerol 3-phosphate (lysophosphatidic acid or LPA). Third, the enzyme 1-acyl-sn-glycerol-3-phosphate acyltransferase converts LPA into phosphatidic acid (PA or 1,2-diacyl-sn-glycerol 3-phosphate) by esterifying an acyl-group to the sn-2 position of the glycerol backbone. PA is then transferred to the inner mitochondrial membrane to continue cardiolipin synthesis. Fourth, magnesium-dependent phosphatidate cytidylyltransferase catalyzes the conversion of PA into CDP-diacylglycerol. Fifth, CDP-diacylglycerol--glycerol-3-phosphate 3-phosphatidyltransferase synthesizes phosphatidylglycerophosphate (PGP). Sixth, phosphatidylglycerophosphatase and protein-tyrosine phosphatase dephosphorylates PGP to form phosphatidylglycerol (PG). Last, cardiolipin synthase catalyzes the synthesis of cardiolipin by transferring a phosphatidyl group from a second CDP-diacylglycerol to PG. It requires a divalent metal cation cofactor.

References:
PMID 3027100, PMID 3755721, PMID 3015943, PMID 1721057, PMID 16682971, PMID 16141072